One subsystem of AAA028G02_SEED_model (celawson87/reverseEcology), a genome-scale metabolic model of an organism or community that the file does not name: 4 reactions and 4 genes.
The model file names no subsystems; reactions are grouped by the subsystem or pathway that their identifiers have in BiGG, VMH, KEGG or MetaCyc, so a group may be only a fragment of its pathway.

1. Undecaprenyl-diphosphate phosphohydrolase, EC 3.6.1.27
   Bactoprenyl diphosphate + H2O → H+ + Phosphate + Undecaprenylphosphate  (cytosol_0)
   Genes: AAA028G02_CDS_357

2. UDP-N-acetylglucosamine-N-acetylmuramyl-(pentapeptide)pyrophosphoryl-undecaprenol N-acetylglucosamine transferase, EC 2.4.1.227
   MurAc(oyl-L-Ala-D-gamma-Glu-L-Lys-D-Ala-D-Ala)-diphospho- undecaprenol + UDP-N-acetylglucosamine ⇌ UDP + Undecaprenyl-diphospho-N-acetylmuramoyl-(N-acetylglucosamine)-L-alanyl-gamma-D-glutamyl-L-lysyl-D-alanyl-D-alanine  (cytosol_0)
   Genes: AAA028G02_CDS_1096

3. Undecaprenyl-diphospho-N-acetylmuramoyl-(N-acetylglucosamine)-, EC 6.3.1.2
   ATP + NH3 + Undecaprenyl-diphospho-N-acetylmuramoyl-(N-acetylglucosamine)-L-alanyl-gamma-D-glutamyl-L-lysyl-D-alanyl-D-alanine → H+ + Phosphate + Undecaprenyl-diphospho-N-acetylmuramoyl-(N-acetylglucosamine)-L-alanyl-D-isoglutaminyl-L-lysyl-D-alanyl-D-alanine + ADP  (cytosol_0)
   Genes: AAA028G02_CDS_852 or AAA028G02_CDS_385

4. UDP-N-acetylglucosamine-N-acetylmuramyl-(pentapeptide)pyrophosphoryl-undecaprenol N-acetylglucosamine transferase, EC 2.4.1.227
   Undecaprenyl-diphospho-N-acetylmuramoyl-L-alanyl-D-glutamyl-meso-2-6-diaminopimeloyl-D-alanyl-D-alanine + UDP-N-acetylglucosamine ⇌ UDP + Undecaprenyl-diphospho-N-acetylmuramoyl--N-acetylglucosamine-L-ala-D-glu-meso-2-6-diaminopimeloyl-D-ala-D-ala  (cytosol_0)
   Genes: AAA028G02_CDS_1096

Genes: AAA028G02_CDS_852, AAA028G02_CDS_385, AAA028G02_CDS_357, AAA028G02_CDS_1096

Subsystem: Peptidoglycan biosynthesis